Reactions with no subsystem in Escherichia coli IHE3034 (part 2 of 3)
Subsystem of Escherichia_47 (cgj-tang/MAMBO_MCMC_run), a genome-scale metabolic model of Escherichia coli IHE3034. It holds 429 reactions and 304 genes.

131. 14-methyl-3-oxo-pentadecanoyl-ACP:NADP+ oxidoreductase, EC 1.1.1.0
   NADPH + H+ + 14-methyl-3-oxo-pentadecanoyl-ACP <=> NADP + 14-methyl-3-hydroxy-pentadecanoyl-ACP  (cytosol_0)
   Genes: (fig|714962.3.peg.1223) or (fig|714962.3.peg.4753)

132. 5-methyl-hexanoyl-ACP:malonyl-[acyl-carrier-protein] C-acyltransferase (decarboxylating), EC 2.3.1.0
   Malonyl-acyl-carrierprotein- + 5-methyl-hexanoyl-ACP => CO2 + ACP + 7-methyl-3-oxo-octanoyl-ACP  (cytosol_0)
   Genes: (fig|714962.3.peg.1225) and (fig|714962.3.peg.1221)

133. 7-methyl-3-oxo-octanoyl-ACP:NADP+ oxidoreductase, EC 1.1.1.0
   NADPH + H+ + 7-methyl-3-oxo-octanoyl-ACP <=> NADP + 7-methyl-3-hydroxy-octanoyl-ACP  (cytosol_0)
   Genes: (fig|714962.3.peg.4753) or (fig|714962.3.peg.1223)

134. 7-methyl-3-hydroxy-octanoyl-ACP hydro-lyase, EC 4.2.1.0
   7-methyl-3-hydroxy-octanoyl-ACP => H2O + 7-methyl-trans-oct-2-enoyl-ACP  (cytosol_0)
   Genes: unknown gene

135. 7-methyl-trans-oct-2-enoyl-ACP:NAD+ oxidoreductase (A-specific), EC 1.3.1.0
   NADH + H+ + 7-methyl-trans-oct-2-enoyl-ACP => NAD + 7-methyl-octanoyl-ACP  (cytosol_0)
   Genes: fig|714962.3.peg.1528

136. 4-methyl-hexanoyl-ACP:malonyl-[acyl-carrier-protein] C-acyltransferase (decarboxylating), EC 2.3.1.0
   Malonyl-acyl-carrierprotein- + 4-methyl-hexanoyl-ACP => CO2 + ACP + 6-methyl-3-oxo-octanoyl-ACP  (cytosol_0)
   Genes: (fig|714962.3.peg.1225) and (fig|714962.3.peg.1221)

137. 6-methyl-3-oxo-octanoyl-ACP:NADP+ oxidoreductase, EC 1.1.1.0
   NADPH + H+ + 6-methyl-3-oxo-octanoyl-ACP <=> NADP + 6-methyl-3-hydroxy-octanoyl-ACP  (cytosol_0)
   Genes: (fig|714962.3.peg.1223) or (fig|714962.3.peg.4753)

138. 6-methyl-3-hydroxy-octanoyl-ACP hydro-lyase, EC 4.2.1.0
   6-methyl-3-hydroxy-octanoyl-ACP => H2O + 6-methyl-trans-oct-2-enoyl-ACP  (cytosol_0)
   Genes: unknown gene

139. 6-methyl-trans-oct-2-enoyl-ACP:NAD+ oxidoreductase (A-specific), EC 1.3.1.0
   NADH + H+ + 6-methyl-trans-oct-2-enoyl-ACP => NAD + 6-methyl-octanoyl-ACP  (cytosol_0)
   Genes: fig|714962.3.peg.1528

140. 3-Oxooctodecanoyl-ACP:malonyl-[acyl-carrier-protein] C-acyltransferase (decarboxylating), EC 2.3.1.0
   hexadecanoyl-acp + Malonyl-acyl-carrierprotein- => CO2 + ACP + 3-Oxooctodecanoyl-ACP  (cytosol_0)
   Genes: (fig|714962.3.peg.1225) and (fig|714962.3.peg.1221)

141. 3-Hydroxyoctodecanoyl-ACP:NADP+ oxidoreductase, EC 1.1.1.0
   NADPH + H+ + 3-Oxooctodecanoyl-ACP <=> NADP + 3-Hydroxyoctodecanoyl-ACP  (cytosol_0)
   Genes: (fig|714962.3.peg.1223) or (fig|714962.3.peg.4753)

142. 8-methyl-nonanoyl-ACP:malonyl-[acyl-carrier-protein] C-acyltransferase (decarboxylating), EC 2.3.1.0
   Malonyl-acyl-carrierprotein- + 8-methyl-nonanoyl-ACP => CO2 + ACP + 10-methyl-3-oxo-undecanoyl-ACP  (cytosol_0)
   Genes: (fig|714962.3.peg.1221) and (fig|714962.3.peg.1225)

143. 10-methyl-3-oxo-undecanoyl-ACP:NADP+ oxidoreductase, EC 1.1.1.0
   NADPH + H+ + 10-methyl-3-oxo-undecanoyl-ACP <=> NADP + 10-methyl-3-hydroxy-undecanoyl-ACP  (cytosol_0)
   Genes: (fig|714962.3.peg.1223) or (fig|714962.3.peg.4753)

144. 10-methyl-undecanoyl-ACP:malonyl-[acyl-carrier-protein] C-acyltransferase (decarboxylating), EC 2.3.1.0
   Malonyl-acyl-carrierprotein- + 10-methyl-undecanoyl-ACP => CO2 + ACP + 12-methyl-3-oxo-tridecanoyl-ACP  (cytosol_0)
   Genes: (fig|714962.3.peg.1225) and (fig|714962.3.peg.1221)

145. 12-methyl-3-oxo-tridecanoyl-ACP:NADP+ oxidoreductase, EC 1.1.1.0
   NADPH + H+ + 12-methyl-3-oxo-tridecanoyl-ACP <=> NADP + 12-methyl-3-hydroxy-tridecanoyl-ACP  (cytosol_0)
   Genes: (fig|714962.3.peg.4753) or (fig|714962.3.peg.1223)

146. 5-methyl-3-oxo-hexanoyl-ACP:NADP+ oxidoreductase, EC 1.1.1.0
   NADPH + H+ + 5-methyl-3-oxo-hexanoyl-ACP <=> NADP + 5-methyl-3-hydroxy-hexanoyl-ACP  (cytosol_0)
   Genes: (fig|714962.3.peg.1223) or (fig|714962.3.peg.4753)

147. 5-methyl-3-hydroxy-hexanoyl-ACP hydro-lyase, EC 4.2.1.0
   5-methyl-3-hydroxy-hexanoyl-ACP => H2O + 5-methyl-trans-hex-2-enoyl-ACP  (cytosol_0)
   Genes: unknown gene

148. 5-methyl-trans-hex-2-enoyl-ACP:NAD+ oxidoreductase (A-specific), EC 1.3.1.0
   NADH + H+ + 5-methyl-trans-hex-2-enoyl-ACP => NAD + 5-methyl-hexanoyl-ACP  (cytosol_0)
   Genes: fig|714962.3.peg.1528

149. 4-methyl-3-oxo-pentanoyl-ACP:NADP+ oxidoreductase, EC 1.1.1.0
   NADPH + H+ + 4-methyl-3-oxo-pentanoyl-ACP <=> NADP + 4-methyl-3-hydroxy-pentanoyl-ACP  (cytosol_0)
   Genes: (fig|714962.3.peg.1223) or (fig|714962.3.peg.4753)

150. 4-methyl-3-oxo-hexanoyl-ACP:NADP+ oxidoreductase, EC 1.1.1.0
   NADPH + H+ + 4-methyl-3-oxo-hexanoyl-ACP <=> NADP + 4-methyl-3-hydroxy-hexanoyl-ACP  (cytosol_0)
   Genes: (fig|714962.3.peg.4753) or (fig|714962.3.peg.1223)

151. 4-methyl-3-hydroxy-hexanoyl-ACP hydro-lyase, EC 4.2.1.0
   4-methyl-3-hydroxy-hexanoyl-ACP => H2O + 4-methyl-trans-hex-2-enoyl-ACP  (cytosol_0)
   Genes: unknown gene

152. 4-methyl-trans-hex-2-enoyl-ACP:NAD+ oxidoreductase (A-specific), EC 1.3.1.0
   NADH + H+ + 4-methyl-trans-hex-2-enoyl-ACP => NAD + 4-methyl-hexanoyl-ACP  (cytosol_0)
   Genes: fig|714962.3.peg.1528

153. Lysophospholipase L1 (2-acylglycerophosphotidate, n-C18:0) (periplasm), EC 3.1.1.5
   H2O + 1-octadecanoyl-sn-glycerol 3-phosphate <=> H+ + Glycerol-3-phosphate + ocdca  (cytosol_0)
   Genes: fig|714962.3.peg.4309

154. Phosphatidylglycerol synthase (n-C16:0), EC 2.7.8.5
   Glycerol-3-phosphate + CDP-1,2-dihexadecanoylglycerol <=> CMP + Phosphatidylglycerophosphate dihexadecanoyl  (cytosol_0)
   Genes: (fig|714962.3.peg.1603) or (fig|714962.3.peg.2067)

155. phosphatidylglycerol phosphate phosphatase (n-C16:0), EC 3.1.3.27
   H2O + Phosphatidylglycerophosphate dihexadecanoyl => Phosphate + H+ + Phosphatidylglycerol dihexadecanoyl  (cytosol_0)
   Genes: (fig|714962.3.peg.408) or (fig|714962.3.peg.1516)

156. Phosphatidylglycerol synthase (n-C18:1), EC 2.7.8.5
   Glycerol-3-phosphate + CDP-1,2-dioctadec-11-enoylglycerol <=> CMP + Phosphatidylglycerophosphate dioctadec-11-enoyl  (cytosol_0)
   Genes: (fig|714962.3.peg.1603) or (fig|714962.3.peg.2067)

157. phosphatidylglycerol phosphate phosphatase (n-C18:1), EC 3.1.3.27
   H2O + Phosphatidylglycerophosphate dioctadec-11-enoyl => Phosphate + H+ + Phosphatidylglycerol dioctadec-11-enoyl  (cytosol_0)
   Genes: (fig|714962.3.peg.408) or (fig|714962.3.peg.1516)

158. Lysophospholipase L2 (2-acylglycerophosphotidate, n-C18:0), EC 3.1.1.5
   H2O + 2-octadecanoyl-sn-glycerol 3-phosphate <=> 2 H+ + Glycerol-3-phosphate + ocdca  (cytosol_0)
   Genes: fig|714962.3.peg.4309

159. isohexadecanoyl-CDPdiacylglycerol:sn-glycerol-3-phosphate 3-phosphatidyltransferase, EC 2.7.8.5
   Glycerol-3-phosphate + CDP-1,2-diisohexadecanoylglycerol <=> CMP + Diisohexadecanoylphosphatidylglycerophosphate  (cytosol_0)
   Genes: (fig|714962.3.peg.1603) or (fig|714962.3.peg.2067)

160. isohexadecanoyl-Phosphatidylglycerophosphate phosphohydrolase, EC 3.1.3.27
   H2O + Diisohexadecanoylphosphatidylglycerophosphate => Phosphate + H+ + Diisohexadecanoylphosphatidylglycerol  (cytosol_0)
   Genes: (fig|714962.3.peg.408) or (fig|714962.3.peg.1516)

161. Lysophospholipase L2 (2-acylglycerophosphotidate, n-C16:1), EC 3.1.1.5
   H2O + 2-hexadec-9-enoyl-sn-glycerol 3-phosphate <=> 2 H+ + Glycerol-3-phosphate + hexadecenoate  (cytosol_0)
   Genes: fig|714962.3.peg.4309

162. glycerol-3-phosphate dehydrogenase (menaquinone-8), EC 1.1.99.5
   Glycerol-3-phosphate + Menaquinone 8 => Glycerone-phosphate + Menaquinol 8  (cytosol_0)
   Genes: (fig|714962.3.peg.3874) or ((fig|714962.3.peg.2522) and (fig|714962.3.peg.2523))

163. Glycerone phosphate phosphohydrolase (alkaline optimum), EC 3.1.3.1, 3.1.3.2
   H2O + Glycerone-phosphate => Phosphate + Glycerone  (cytosol_0)
   Genes: fig|714962.3.peg.370

164. fumarate reductase, EC 1.3.99.1
   Fumarate + Menaquinol 8 <=> Succinate + Menaquinone 8  (cytosol_0)
   Genes: ((fig|714962.3.peg.4698) or (fig|714962.3.peg.4749) or (fig|714962.3.peg.735)) or ((fig|714962.3.peg.733) and unknown genes and (fig|714962.3.peg.4696) and (fig|714962.3.peg.4695) and (fig|714962.3.peg.734)) or (((fig|714962.3.peg.4749) or (fig|714962.3.peg.4698) or (fig|714962.3.peg.735)) and ((fig|714962.3.peg.4697) or (fig|714962.3.peg.736)))

165. protoporphyrinogen oxidase (anaerobic), EC 1.3.3.4
   3 Fumarate + ProtoporphyrinogenIX <=> 3 Succinate + Protoporphyrin  (cytosol_0)
   Genes: fig|714962.3.peg.4354

166. fumarate reductase, EC 1.3.99.1
   Fumarate + 2-Demethylmenaquinol 8 <=> Succinate + 2-Demethylmenaquinone 8  (cytosol_0)
   Genes: ((fig|714962.3.peg.4749) or (fig|714962.3.peg.4698) or (fig|714962.3.peg.735)) or ((fig|714962.3.peg.734) and (fig|714962.3.peg.4695) and (fig|714962.3.peg.4696) and unknown genes and (fig|714962.3.peg.733)) or (((fig|714962.3.peg.736) or (fig|714962.3.peg.4697)) and ((fig|714962.3.peg.735) or (fig|714962.3.peg.4698) or (fig|714962.3.peg.4749)))

167. quinone reductase, EC 1.6.5.2, 1.6.5.3
   NADH + H+ + 2-Demethylmenaquinone 8 => NAD + 2-Demethylmenaquinol 8  (cytosol_0)
   Genes: fig|714962.3.peg.1240

168. Glycolate oxidase
   Glycolate + 2-Demethylmenaquinone 8 => Glyoxalate + 2-Demethylmenaquinol 8  (cytosol_0)
   Genes: (fig|714962.3.peg.3427) and (fig|714962.3.peg.3425) and (fig|714962.3.peg.3426)

169. Glycolate oxidase
   Glycolate + Ubiquinone-8 <=> Glyoxalate + Ubiquinol-8  (cytosol_0)
   Genes: (fig|714962.3.peg.3427) and (fig|714962.3.peg.3425) and (fig|714962.3.peg.3426)

170. S-adenosylmethione:2-demethylmenaquinone methyltransferase
   S-Adenosyl-L-methionine + 2-Demethylmenaquinone 8 => S-Adenosyl-homocysteine + H+ + Menaquinone 8  (cytosol_0)
   Genes: unknown gene

171. S-Adenosyl-L-methionine:calmodulin-L-lysine N6-methyltransferase, EC 2.1.1.60
   S-Adenosyl-L-methionine + Calmodulin L-lysine <=> S-Adenosyl-homocysteine + H+ + Calmodulin N6-methyl-L-lysine  (cytosol_0)
   Genes: fig|714962.3.peg.2513

172. S Adenosyl L methionine unsaturated phospholipid methyltransferase methenylating, EC 2.1.1.16
   S-Adenosyl-L-methionine + Phospholipid olefinic fatty acid <=> S-Adenosyl-homocysteine + H+ + Phospholipid methylene fatty acid  (cytosol_0)
   Genes: fig|714962.3.peg.4339

173. S adenosyl L methionine E prop 1 ene 1 2 3 tricarboxylate 2 O methyltransferase, EC 2.1.1.144
   S-Adenosyl-L-methionine + trans-Aconitate <=> S-Adenosyl-homocysteine + (E)-3-(Methoxycarbonyl)pent-2-enedioate  (cytosol_0)
   Genes: fig|714962.3.peg.1698

174. NADH dehydrogenase (menaquinone-8 & 0 protons), EC 1.6.5.3
   NADH + H+ + Menaquinone 8 => NAD + Menaquinol 8  (cytosol_0)
   Genes: fig|714962.3.peg.1240

175. Malate dehydrogenase (menaquinone 8 as acceptor), EC 1.1.99.16
   L-Malate + Menaquinone 8 => Oxaloacetate + Menaquinol 8  (cytosol_0)
   Genes: fig|714962.3.peg.2492

176. citrate oxaloacetate lyase forming acetate from the pro S carboxymethyl group of citrate, EC 4.1.3.6
   Citrate <=> Acetate + Oxaloacetate  (cytosol_0)
   Genes: (fig|714962.3.peg.643) or (fig|714962.3.peg.642) or (fig|714962.3.peg.644)

177. O3-Acetyl-L-serine acetate-lyase (adding 3,4-dihydroxypyridin-1-yl), EC 2.5.1.52
   O-Acetyl-L-serine + 3,4-Dihydroxypyridine <=> Acetate + 2 H+ + 3-(3,4-Dihydroxypyridin-1-yl)-L-alanine  (cytosol_0)
   Genes: fig|714962.3.peg.3405

178. 4-Methylumbelliferyl-acetate acylhydrolase, EC 3.1.1.56
   H2O + 4-Methylumbelliferyl acetate <=> Acetate + H+ + Hymecromone  (cytosol_0)
   Genes: fig|714962.3.peg.471

179. L-Lactate dehydrogenase (menaquinone), EC 1.1.2.3
   L-Lactate + Menaquinone 8 => Pyruvate + Menaquinol 8  (cytosol_0)
   Genes: fig|714962.3.peg.4089

180. pyruvate ferredoxin oxidoreductase, EC 1.2.7.1
   CO2 + Acetyl-CoA + H+ + Reducedferredoxin <=> CoA + Pyruvate + Oxidizedferredoxin  (cytosol_0)
   Genes: fig|714962.3.peg.1591

181. 2-Acetolactate pyruvate-lyase (carboxylating), EC 2.2.1.6
   TPP + ALCTT <=> Pyruvate + 2-Hydroxyethyl-ThPP  (cytosol_0)
   Genes: ((fig|714962.3.peg.4254) or (fig|714962.3.peg.85) or (fig|714962.3.peg.4163)) and ((fig|714962.3.peg.4253) or (fig|714962.3.peg.84) or (fig|714962.3.peg.4164))

182. (S)-2-Aceto-2-hydroxybutanoate pyruvate-lyase (carboxylating), EC 2.2.1.6
   2-Oxobutyrate + 2-Hydroxyethyl-ThPP <=> TPP + 2-Aceto-2-hydroxybutanoate  (cytosol_0)
   Genes: ((fig|714962.3.peg.85) or (fig|714962.3.peg.4254) or (fig|714962.3.peg.4163)) and ((fig|714962.3.peg.4253) or (fig|714962.3.peg.84) or (fig|714962.3.peg.4164))

183. Ferredoxin:NADP+ oxidoreductase, EC 1.18.1.2
   NADP + H+ + Reducedferredoxin <=> NADPH + Oxidizedferredoxin  (cytosol_0)
   Genes: fig|714962.3.peg.4426

184. Glycolate oxidase
   Glycolate + Menaquinone 8 => Glyoxalate + Menaquinol 8  (cytosol_0)
   Genes: (fig|714962.3.peg.3427) and (fig|714962.3.peg.3425) and (fig|714962.3.peg.3426)

185. Phosphatidylglycerol synthase (n-C18:0), EC 2.7.8.5
   Glycerol-3-phosphate + CDP-1,2-dioctadecanoylglycerol <=> CMP + Phosphatidylglycerophosphate dioctadecanoyl  (cytosol_0)
   Genes: (fig|714962.3.peg.1603) or (fig|714962.3.peg.2067)

186. phosphatidylglycerol phosphate phosphatase (n-C18:0), EC 3.1.3.27
   H2O + Phosphatidylglycerophosphate dioctadecanoyl => Phosphate + H+ + Phosphatidylglycerol dioctadecanoyl  (cytosol_0)
   Genes: (fig|714962.3.peg.408) or (fig|714962.3.peg.1516)

187. Lysophospholipase L2 (2-acylglycerophosphotidate, n-C16:0), EC 3.1.1.5
   H2O + 2-hexadecanoyl-sn-glycerol 3-phosphate <=> 2 H+ + Glycerol-3-phosphate + Palmitate  (cytosol_0)
   Genes: fig|714962.3.peg.4309

188. glycerol-3-phosphate acyltransferase (C14:0), EC 2.3.1.15
   Glycerol-3-phosphate + Myristoyl-ACP => ACP + 1-tetradecanoyl-sn-glycerol 3-phosphate  (cytosol_0)
   Genes: fig|714962.3.peg.4554

189. glycerol-3-phosphate acyltransferase (C18:1), EC 2.3.1.15
   2 H+ + Glycerol-3-phosphate + Octadecenoyl-ACP => ACP + 1-octadec-11-enoyl-sn-glycerol 3-phosphate  (cytosol_0)
   Genes: fig|714962.3.peg.4554

190. Phosphatidylglycerol synthase (n-C14:1), EC 2.7.8.5
   Glycerol-3-phosphate + CDP-1,2-ditetradec-7-enoylglycerol <=> CMP + Phosphatidylglycerophosphate ditetradec-7-enoyl  (cytosol_0)
   Genes: (fig|714962.3.peg.2067) or (fig|714962.3.peg.1603)

191. phosphatidylglycerol phosphate phosphatase (n-C14:1), EC 3.1.3.27
   H2O + Phosphatidylglycerophosphate ditetradec-7-enoyl => Phosphate + H+ + Phosphatidylglycerol ditetradec-7-enoyl  (cytosol_0)
   Genes: (fig|714962.3.peg.408) or (fig|714962.3.peg.1516)

192. Lysophospholipase L2 (2-acylglycerophosphotidate, n-C14:0), EC 3.1.1.5
   H2O + 2-tetradecanoyl-sn-glycerol 3-phosphate <=> 2 H+ + Glycerol-3-phosphate + Myristic acid  (cytosol_0)
   Genes: fig|714962.3.peg.4309

193. glycerol-3-phosphate acyltransferase (C14:1), EC 2.3.1.15
   2 H+ + Glycerol-3-phosphate + Tetradecenoyl-ACP => ACP + 1-tetradec-7-enoyl-sn-glycerol 3-phosphate  (cytosol_0)
   Genes: fig|714962.3.peg.4554

194. Lysophospholipase L1 (2-acylglycerophosphotidate, n-C14:1) (periplasm), EC 3.1.1.5
   H2O + 1-tetradec-7-enoyl-sn-glycerol 3-phosphate => 2 H+ + Glycerol-3-phosphate + tetradecenoate  (cytosol_0)
   Genes: fig|714962.3.peg.4309

195. glycerol 3 phosphate acyl coa acyltransferase 16 0, EC 2.3.1.15
   H+ + Glycerol-3-phosphate + Palmitoyl-CoA => CoA + 1-hexadecanoyl-sn-glycerol 3-phosphate  (cytosol_0)
   Genes: fig|714962.3.peg.4554

196. Phosphatidylglycerol synthase (n-C14:0), EC 2.7.8.5
   Glycerol-3-phosphate + CDP-1,2-ditetradecanoylglycerol <=> CMP + Phosphatidylglycerophosphate ditetradecanoyl  (cytosol_0)
   Genes: (fig|714962.3.peg.1603) or (fig|714962.3.peg.2067)

197. phosphatidylglycerol phosphate phosphatase (n-C14:0), EC 3.1.3.27
   H2O + Phosphatidylglycerophosphate ditetradecanoyl => Phosphate + H+ + Phosphatidylglycerol ditetradecanoyl  (cytosol_0)
   Genes: (fig|714962.3.peg.408) or (fig|714962.3.peg.1516)

198. glycerol-3-phosphate acyltransferase (C16:1), EC 2.3.1.15
   2 H+ + Glycerol-3-phosphate + Hexadecenoyl-ACP => ACP + 1-hexadec-9-enoyl-sn-glycerol 3-phosphate  (cytosol_0)
   Genes: fig|714962.3.peg.4554

199. Lysophospholipase L1 (2-acylglycerophosphotidate, n-C16:1) (periplasm), EC 3.1.1.5
   H2O + 1-hexadec-9-enoyl-sn-glycerol 3-phosphate <=> 2 H+ + Glycerol-3-phosphate + hexadecenoate  (cytosol_0)
   Genes: fig|714962.3.peg.4309

200. glycerol-3-phosphate acyltransferase (C16:0), EC 2.3.1.15
   2 H+ + Glycerol-3-phosphate + Palmitoyl-ACP => ACP + 1-hexadecanoyl-sn-glycerol 3-phosphate  (cytosol_0)
   Genes: fig|714962.3.peg.4554

201. isotetradecanoyl-CDPdiacylglycerol:sn-glycerol-3-phosphate 3-phosphatidyltransferase, EC 2.7.8.5
   Glycerol-3-phosphate + CDP-1,2-diisotetradecanoylglycerol <=> CMP + Diisotetradecanoylphosphatidylglycerophosphate  (cytosol_0)
   Genes: (fig|714962.3.peg.2067) or (fig|714962.3.peg.1603)

202. isotetradecanoyl-Phosphatidylglycerophosphate phosphohydrolase, EC 3.1.3.27
   H2O + Diisotetradecanoylphosphatidylglycerophosphate => Phosphate + H+ + Diisotetradecanoylphosphatidylglycerol  (cytosol_0)
   Genes: (fig|714962.3.peg.408) or (fig|714962.3.peg.1516)

203. Phosphatidylglycerol synthase (n-C12:0), EC 2.7.8.5
   Glycerol-3-phosphate + CDP-1,2-didodecanoylglycerol <=> CMP + Phosphatidylglycerophosphate didodecanoyl  (cytosol_0)
   Genes: (fig|714962.3.peg.2067) or (fig|714962.3.peg.1603)

204. phosphatidylglycerol phosphate phosphatase (n-C14:0), EC 3.1.3.27
   H2O + Phosphatidylglycerophosphate didodecanoyl => Phosphate + H+ + Phosphatidylglycerol didodecanoyl  (cytosol_0)
   Genes: (fig|714962.3.peg.408) or (fig|714962.3.peg.1516)

205. Phosphatidylglycerol synthase (n-C16:1), EC 2.7.8.5
   Glycerol-3-phosphate + CDP-1,2-dihexadec-9-enoylglycerol <=> CMP + Phosphatidylglycerophosphate dihexadec-9-enoyl  (cytosol_0)
   Genes: (fig|714962.3.peg.2067) or (fig|714962.3.peg.1603)

206. phosphatidylglycerol phosphate phosphatase (n-C16:1), EC 3.1.3.27
   H2O + Phosphatidylglycerophosphate dihexadec-9-enoyl => Phosphate + H+ + Phosphatidylglycerol dihexadec-9-enoyl  (cytosol_0)
   Genes: (fig|714962.3.peg.408) or (fig|714962.3.peg.1516)

207. Lysophospholipase L1 (2-acylglycerophosphoethanolamine, n-C16:1) (periplasm), EC 3.1.1.5
   H2O + 1-Acyl-sn-glycero-3-phosphoethanolamine hexadec-9-enoyl <=> H+ + Glycerophosphoethanolamine + hexadecenoate  (cytosol_0)
   Genes: fig|714962.3.peg.4309

208. Lysophospholipase L2 (2-acylglycerophosphoethanolamine, n-C12:0), EC 3.1.1.5
   H2O + 2-Acyl-sn-glycero-3-phosphoethanolamine dodecanoyl <=> H+ + Glycerophosphoethanolamine + ddca  (cytosol_0)
   Genes: fig|714962.3.peg.4309

209. Lysophospholipase L1 (2-acylglycerophosphoethanolamine, n-C18:1) (periplasm), EC 3.1.1.5
   H2O + L-2-Lysophosphatidylethanolamine <=> H+ + Glycerophosphoethanolamine + octadecenoate  (cytosol_0)
   Genes: fig|714962.3.peg.4309

210. Lysophospholipase L2 (2-acylglycerophosphoethanolamine, n-C16:0), EC 3.1.1.5
   H2O + 2-Acyl-sn-glycero-3-phosphoethanolamine (n-C16:0) <=> H+ + Palmitate + Glycerophosphoethanolamine  (cytosol_0)
   Genes: fig|714962.3.peg.4309

211. Lysophospholipase L1 (2-acylglycerophosphoglycerol, n-C16:0) (periplasm), EC 3.1.1.5
   H2O + 1-Acyl-sn-glycero-3-phosphoglycerol hexadecanoyl <=> H+ + Palmitate + Glycerophosphoglycerol  (cytosol_0)
   Genes: fig|714962.3.peg.4309

212. Lysophospholipase L2 (2-acylglycerophosphoglycerol, n-C16:0), EC 3.1.1.5
   H2O + 2-Acyl-sn-glycero-3-phosphoglycerol hexadecanoyl <=> H+ + Palmitate + Glycerophosphoglycerol  (cytosol_0)
   Genes: fig|714962.3.peg.4309

213. Lysophospholipase L1 (2-acylglycerophosphoethanolamine, n-C16:0) (periplasm), EC 3.1.1.5
   H2O + 1-Acyl-sn-glycero-3-phosphoethanolamine hexadecanoyl <=> H+ + Palmitate + Glycerophosphoethanolamine  (cytosol_0)
   Genes: fig|714962.3.peg.4309

214. Lysophospholipase L2 (2-acylglycerophosphoethanolamine, n-C18:1), EC 3.1.1.5
   H2O + 2-Acyl-sn-glycero-3-phosphoethanolamine octadec-11-enoyl <=> H+ + Glycerophosphoethanolamine + octadecenoate  (cytosol_0)
   Genes: fig|714962.3.peg.4309

215. Lysophospholipase L2 (2-acylglycerophosphoethanolamine, n-C14:0), EC 3.1.1.5
   H2O + 2-Acyl-sn-glycero-3-phosphoethanolamine tetradecanoyl <=> H+ + Glycerophosphoethanolamine + Myristic acid  (cytosol_0)
   Genes: fig|714962.3.peg.4309

216. Lysophospholipase L2 (2-acylglycerophosphoethanolamine, n-C18:0), EC 3.1.1.5
   H2O + 2-Acyl-sn-glycero-3-phosphoethanolamine (n-C18:0) <=> H+ + Glycerophosphoethanolamine + ocdca  (cytosol_0)
   Genes: fig|714962.3.peg.4309

217. Lysophospholipase L1 (2-acylglycerophosphoethanolamine, n-C14:0) (periplasm), EC 3.1.1.5
   H2O + 1-Acyl-sn-glycero-3-phosphoethanolamine tetradecanoyl <=> H+ + Glycerophosphoethanolamine + Myristic acid  (cytosol_0)
   Genes: fig|714962.3.peg.4309

218. Lysophospholipase L1 (2-acylglycerophosphoethanolamine, n-C12:0) (periplasm), EC 3.1.1.5
   H2O + 1-Acyl-sn-glycero-3-phosphoethanolamine dodecanoyl <=> H+ + Glycerophosphoethanolamine + ddca  (cytosol_0)
   Genes: fig|714962.3.peg.4309

219. Lysophospholipase L1 (2-acylglycerophosphoethanolamine, n-C14:1) (periplasm), EC 3.1.1.5
   H2O + 1-Acyl-sn-glycero-3-phosphoethanolamine tetradec-7-enoyl <=> H+ + Glycerophosphoethanolamine + tetradecenoate  (cytosol_0)
   Genes: fig|714962.3.peg.4309

220. Lysophospholipase L2 (2-acylglycerophosphoethanolamine, n-C16:1), EC 3.1.1.5
   H2O + 2-Acyl-sn-glycero-3-phosphoethanolamine hexadec-9-enoyl <=> H+ + Glycerophosphoethanolamine + hexadecenoate  (cytosol_0)
   Genes: fig|714962.3.peg.4309

221. Lysophospholipase L1 (2-acylglycerophosphoglycerol, n-C16:1) (periplasm), EC 3.1.1.5
   H2O + 1-Acyl-sn-glycero-3-phosphoglycerol hexadec-9-enoyl <=> H+ + Glycerophosphoglycerol + hexadecenoate  (cytosol_0)
   Genes: fig|714962.3.peg.4309

222. Glycerophosphodiester phosphodiesterase (Glycerophosphoglycerol), EC 3.1.4.46
   H2O + Glycerophosphoglycerol => H+ + Glycerol-3-phosphate + Glycerol  (cytosol_0)
   Genes: (fig|714962.3.peg.3906) or (fig|714962.3.peg.2520)

223. Lysophospholipase L2 (2-acylglycerophosphoglycerol, n-C12:0), EC 3.1.1.5
   H2O + 2-Acyl-sn-glycero-3-phosphoglycerol dodecanoyl <=> H+ + ddca + Glycerophosphoglycerol  (cytosol_0)
   Genes: fig|714962.3.peg.4309

224. Lysophospholipase L1 (2-acylglycerophosphoglycerol, n-C12:0) (periplasm), EC 3.1.1.5
   H2O + 1-Acyl-sn-glycero-3-phosphoglycerol dodecanoyl <=> H+ + ddca + Glycerophosphoglycerol  (cytosol_0)
   Genes: fig|714962.3.peg.4309

225. Lysophospholipase L1 (2-acylglycerophosphoglycerol, n-C18:0) (periplasm), EC 3.1.1.5
   H2O + 1-Acyl-sn-glycero-3-phosphoglycerol octadecanoyl <=> H+ + ocdca + Glycerophosphoglycerol  (cytosol_0)
   Genes: fig|714962.3.peg.4309

226. Lysophospholipase L2 (2-acylglycerophosphoglycerol, n-C18:0), EC 3.1.1.5
   H2O + 2-Acyl-sn-glycero-3-phosphoglycerol octadecanoyl <=> H+ + ocdca + Glycerophosphoglycerol  (cytosol_0)
   Genes: fig|714962.3.peg.4309

227. Phospholipase A2 (phosphatidate, n-C18:0) (periplasm), EC 3.1.1.4
   2 H+ + ocdca + 1-octadecanoyl-sn-glycerol 3-phosphate => H2O + 1,2-dioctadecanoyl-sn-glycerol 3-phosphate  (cytosol_0)
   Genes: unknown gene

228. CDP-diacylglycerol synthetase (n-C18:0), EC 2.7.7.41
   CTP + 1,2-dioctadecanoyl-sn-glycerol 3-phosphate <=> PPi + H+ + CDP-1,2-dioctadecanoylglycerol  (cytosol_0)
   Genes: (fig|714962.3.peg.184) or (fig|714962.3.peg.1604)

229. Phosphatidylserine syntase (n-C18:0), EC 2.7.8.8
   L-Serine + CDP-1,2-dioctadecanoylglycerol => CMP + 2 H+ + phosphatidylserine dioctadecanoyl  (cytosol_0)
   Genes: fig|714962.3.peg.2976

230. Phosphatidylserine decarboxylase (n-C18:0), EC 4.1.1.65
   2 H+ + phosphatidylserine dioctadecanoyl <=> CO2 + phosphatidylethanolamine dioctadecanoyl  (cytosol_0)
   Genes: fig|714962.3.peg.4704

231. CDP-Diacylglycerol pyrophostatase (n-C18:0), EC 3.6.1.26
   H2O + CDP-1,2-dioctadecanoylglycerol => CMP + H+ + 1,2-dioctadecanoyl-sn-glycerol 3-phosphate  (cytosol_0)
   Genes: fig|714962.3.peg.4420

232. diacylglycerol kinase (n-C18:0), EC 2.7.1.107
   ATP + 1,2-Diacyl-sn-glycerol dioctadecanoyl <=> ADP + 1,2-dioctadecanoyl-sn-glycerol 3-phosphate  (cytosol_0)
   Genes: fig|714962.3.peg.4555

233. Lysophospholipase L1 (2-acylglycerophosphoglycerol, n-C14:1) (periplasm), EC 3.1.1.5
   H2O + 1-Acyl-sn-glycero-3-phosphoglycerol tetradec-7-enoyl <=> H+ + Glycerophosphoglycerol + tetradecenoate  (cytosol_0)
   Genes: fig|714962.3.peg.4309

234. Lysophospholipase L2 (2-acylglycerophosphoglycerol, n-C14:0), EC 3.1.1.5
   H2O + 2-Acyl-sn-glycero-3-phosphoglycerol tetradecanoyl <=> H+ + Glycerophosphoglycerol + Myristic acid  (cytosol_0)
   Genes: fig|714962.3.peg.4309

235. Lysophospholipase L2 (2-acylglycerophosphoglycerol, n-C18:1), EC 3.1.1.5
   H2O + 2-Acyl-sn-glycero-3-phosphoglycerol octadec-11-enoyl <=> H+ + Glycerophosphoglycerol + octadecenoate  (cytosol_0)
   Genes: fig|714962.3.peg.4309

236. Lysophospholipase L1 (2-acylglycerophosphoglycerol, n-C14:0) (periplasm), EC 3.1.1.5
   H2O + 1-Acyl-sn-glycero-3-phosphoglycerol tetradecanoyl <=> H+ + Glycerophosphoglycerol + Myristic acid  (cytosol_0)
   Genes: fig|714962.3.peg.4309

237. Lysophospholipase L1 (2-acylglycerophosphoglycerol, n-C18:1) (periplasm), EC 3.1.1.5
   H2O + 1-Acyl-sn-glycero-3-phosphoglycerol octadec-11-enoyl <=> H+ + Glycerophosphoglycerol + octadecenoate  (cytosol_0)
   Genes: fig|714962.3.peg.4309

238. Lysophospholipase L2 (2-acylglycerophosphoglycerol, n-C16:1), EC 3.1.1.5
   H2O + 2-Acyl-sn-glycero-3-phosphoglycerol hexadec-9-enoyl <=> H+ + Glycerophosphoglycerol + hexadecenoate  (cytosol_0)
   Genes: fig|714962.3.peg.4309

239. fatty-acid--CoA ligase (hexadecenoate), peroxisomal
   ATP + CoA + hexadecenoate => PPi + AMP + Hexadecenoyl-CoA  (cytosol_0)
   Genes: fig|714962.3.peg.1959

240. fatty-acid--CoA ligase (octadecenoate)
   ATP + CoA + octadecenoate => PPi + AMP + Octadecenoyl-CoA  (cytosol_0)
   Genes: fig|714962.3.peg.1959

241. DNA replication
   => DNA replication  (cytosol_0)
   Genes: (fig|714962.3.peg.4296) and unknown gene and (fig|714962.3.peg.3495) and unknown gene and (fig|714962.3.peg.2512) and (fig|714962.3.peg.1510) and (fig|714962.3.peg.4586) and unknown gene and (fig|714962.3.peg.4191) and unknown gene and (fig|714962.3.peg.4193) and unknown gene and (fig|714962.3.peg.193) and (fig|714962.3.peg.4194) and (fig|714962.3.peg.1229) and unknown gene and (fig|714962.3.peg.667) and (fig|714962.3.peg.3534) and (fig|714962.3.peg.4438) and (fig|714962.3.peg.3478) and unknown genes and (fig|714962.3.peg.465)

242. ATP:guanidinoethyyl-methyl-phosphate phosphotransferase, EC 2.7.3.7
   ATP + Guanidinoethyl methyl phosphate <=> ADP + H+ + N'-Phosphoguanidinoethyl methyl phosphate  (cytosol_0)
   Genes: fig|714962.3.peg.2843

243. Sulfate adenyltransferase
   H2O + ATP + GTP + Sulfate <=> Phosphate + PPi + GDP + H+ + APS  (cytosol_0)
   Genes: (fig|714962.3.peg.3169) and (fig|714962.3.peg.3168)

244. AMP sulfite thioredoxin disulfide oxidoreductaseadenosine 5 phosphosulfate forming, EC 1.8.4.10
   APS + trdrd => AMP + H+ + Sulfite + trdox  (cytosol_0)
   Genes: (fig|714962.3.peg.3171) and unknown gene

245. peptide-methionine:thioredoxin-disulfide S-oxidoreductase, EC 1.8.4.12
   H2O + trdox + Peptide-L-methionine <=> trdrd + Peptide-L-methionine (R)-S-oxide  (cytosol_0)
   Genes: fig|714962.3.peg.1933

246. O3 acetyl L serine thiosulfate 2 amino 2 carboxyethyltransferase reducing L cysteine forming, EC 2.5.1.47, 2.5.1.49
   H2S2O3 + O-Acetyl-L-serine + trdrd => Acetate + H+ + Sulfite + L-Cysteine + trdox  (cytosol_0)
   Genes: fig|714962.3.peg.2775

247. hydrogen peroxide reductase (thioredoxin), EC 1.11.1.-
   H2O2 + trdrd => 2 H2O + trdox  (cytosol_0)
   Genes: fig|714962.3.peg.4264

248. O-Succinylbenzoyl-CoA 1,4-dihydroxy-2-naphthoate-lyase, EC 4.1.3.36
   Succinylbenzoyl-CoA => CoA + 1-4-Dihydroxy-2-naphthoate  (cytosol_0)
   Genes: fig|714962.3.peg.2547

249. ATP:D-ribose-5-phosphate 1-phosphotransferase, EC 2.7.1.18
   ATP + H+ + ribose-5-phosphate <=> ADP + Ribose 1,5-bisphosphate  (cytosol_0)
   Genes: fig|714962.3.peg.1416

250. succinate dehyrdogenase
   FADH2 + Ubiquinone-8 => FAD + H+ + Ubiquinol-8  (cytosol_0)
   Genes: (((fig|714962.3.peg.735) or (fig|714962.3.peg.4698) or (fig|714962.3.peg.4749)) and ((fig|714962.3.peg.736) or (fig|714962.3.peg.4697))) or (fig|714962.3.peg.733) or (fig|714962.3.peg.734)

251. rxn03463, EC 2.4.99.8
   CMP-N-acetylneuraminate + GT1a <=> CMP + H+ + GQ1  (cytosol_0)
   Genes: fig|714962.3.peg.411

252. Lactose galactohydrolase, EC 3.2.1.108, 3.2.1.23
   H2O + LACT <=> D-Glucose + Galactose  (cytosol_0)
   Genes: (fig|714962.3.peg.343) or (fig|714962.3.peg.343)

253. D-Glucose-1-phosphate:D-glucose-1-phosphate 6-phosphotransferase, EC 2.7.1.41
   2 H+ + 2 Glucose-1-phosphate <=> D-Glucose + D-glucose-1,6-biphosphate  (cytosol_0)
   Genes: fig|714962.3.peg.4002

254. D glucose aldose ketose isomerase, EC 5.3.1.5
   D-Glucose <=> D-Fructose  (cytosol_0)
   Genes: (fig|714962.3.peg.4050) or (fig|714962.3.peg.4536)

255. Amylomaltase (maltohexaose), EC 2.4.1.25
   Maltose + Maltohexaose <=> D-Glucose + Maltoheptaose  (cytosol_0)
   Genes: fig|714962.3.peg.3864

256. Maltodextrin phosphorylase (maltoheptaose)
   Phosphate + Maltoheptaose <=> Glucose-1-phosphate + Maltohexaose  (cytosol_0)
   Genes: fig|714962.3.peg.3865

257. Maltodextrin phosphorylase (maltopentaose)
   Phosphate + Maltopentaose <=> Glucose-1-phosphate + Maltotetraose  (cytosol_0)
   Genes: fig|714962.3.peg.3865

258. 1 4 alpha glucan branching enzyme
   Phosphate + Glycogen <=> Glucose-1-phosphate + glycogen(n-1)  (cytosol_0)
   Genes: (fig|714962.3.peg.3865) or (fig|714962.3.peg.3887)

259. Maltodextrin phosphorylase (maltohexaose)
   Phosphate + Maltohexaose <=> Glucose-1-phosphate + Maltopentaose  (cytosol_0)
   Genes: fig|714962.3.peg.3865

260. glycogen synthase (ADPGlc), EC 2.4.1.21
   ADPglucose + glycogen(n-1) <=> ADP + Glycogen  (cytosol_0)
   Genes: fig|714962.3.peg.3888

261. Gal beta1 3GalNAc beta1 4Gal beta1 4Glc beta1 1Cer galactohydrolase, EC 3.2.1.23
   H2O + GA1 <=> Galactose + GA2  (cytosol_0)
   Genes: fig|714962.3.peg.343

262. ATP:nucleoside-phosphate phosphotransferase, EC 2.7.4.4
   ATP + Nucleoside phosphate <=> ADP + NDP  (cytosol_0)
   Genes: fig|714962.3.peg.4131

263. Methyltransferase, EC 2.1.1.-
   S-Adenosyl-L-methionine + Tetrahydropteroyltri-L-glutamate => S-Adenosyl-homocysteine + H+ + 5-Methyltetrahydropteroyltri-L-glutamate  (cytosol_0)
   Genes: fig|714962.3.peg.4314

264. diacylglycerol kinase (n-C14:1), EC 2.7.1.107
   ATP + 1,2-Diacyl-sn-glycerol ditetradec-7-enoyl <=> ADP + 1,2-ditetradec-7-enoyl-sn-glycerol 3-phosphate  (cytosol_0)
   Genes: fig|714962.3.peg.4555

265. CDP-diacylglycerol synthetase (n-C14:1), EC 2.7.7.41
   CTP + 1,2-ditetradec-7-enoyl-sn-glycerol 3-phosphate <=> PPi + H+ + CDP-1,2-ditetradec-7-enoylglycerol  (cytosol_0)
   Genes: (fig|714962.3.peg.184) or (fig|714962.3.peg.1604)

266. CDP-Diacylglycerol pyrophostatase (n-C14:1), EC 3.6.1.26
   H2O + CDP-1,2-ditetradec-7-enoylglycerol => CMP + H+ + 1,2-ditetradec-7-enoyl-sn-glycerol 3-phosphate  (cytosol_0)
   Genes: fig|714962.3.peg.4420

267. Phosphatidylserine syntase (n-C14:1), EC 2.7.8.8
   L-Serine + CDP-1,2-ditetradec-7-enoylglycerol => CMP + 2 H+ + phosphatidylserine ditetradec-7-enoyl  (cytosol_0)
   Genes: fig|714962.3.peg.2976

268. Phosphatidylserine decarboxylase (n-C14:1), EC 4.1.1.65
   2 H+ + phosphatidylserine ditetradec-7-enoyl <=> CO2 + phosphatidylethanolamine ditetradec-7-enoyl  (cytosol_0)
   Genes: fig|714962.3.peg.4704

269. Formate:dihydrofolate ligase (ADP-forming), EC 6.3.4.17
   ATP + Formate + Dihydrofolate <=> ADP + Phosphate + 10-Formyldihydrofolate  (cytosol_0)
   Genes: fig|714962.3.peg.437

270. FMNH2-dependent monooxygenase (sulfoacetate)
   O2 + FMNH2 + Sulfoacetate => H2O + Glyoxalate + FMN + H+ + Sulfite  (cytosol_0)
   Genes: fig|714962.3.peg.1012

271. Spermidine acetyltransferase (N8), EC 2.3.1.57
   Acetyl-CoA + Spermidine => CoA + H+ + N8-Acetylspermidine  (cytosol_0)
   Genes: fig|714962.3.peg.1734

272. 2C methyl D erythritol 2 4 cyclodiphosphate dehydratase
   NADH + H+ + 2-C-methyl-D-erythritol2-4-cyclodiphosphate => H2O + NAD + 1-Hydroxy-2-methyl-2-butenyl 4-diphosphate  (cytosol_0)
   Genes: fig|714962.3.peg.2909

273. rxn03185, EC 2.4.99.8
   CMP-N-acetylneuraminate + GD1a <=> CMP + H+ + GT1b  (cytosol_0)
   Genes: fig|714962.3.peg.411

274. rxn02687, EC 1.1.1.379, 1.2.1.-
   NAD + (R)-Mandelate <=> NADH + H+ + Benzoylformate  (cytosol_0)
   Genes: fig|714962.3.peg.3892

275. 2-Aryl-2-methylmalonate carboxy-lyase, EC 4.1.1.76
   H+ + 2-Aryl-2-methylmalonate <=> CO2 + 2-Arylpropionate  (cytosol_0)
   Genes: fig|714962.3.peg.2739

276. ATP sedoheptulose 1 phosphotransferase, EC 2.7.1.3
   ATP + Volemulose <=> ADP + Sedoheptulose 1-phosphate  (cytosol_0)
   Genes: fig|714962.3.peg.4484

277. reduced riboflavin NAD oxidoreductase, EC 1.5.1.30, 1.5.1.41
   NADH + 2 H+ + Riboflavin <=> NAD + Reduced riboflavin  (cytosol_0)
   Genes: fig|714962.3.peg.527

278. NAD kinase (dTTP), EC 2.7.1.23
   NAD + TTP <=> NADP + H+ + dTDP  (cytosol_0)
   Genes: (fig|714962.3.peg.3002) or (fig|714962.3.peg.3003)